Cardiolipin Biosynthesis CL(a-13:0/i-13:0/a-15:0/a-21:0)[rac] (PW448207)

Organism: Mus musculus
Category: Metabolic
Propagated by homology from PW386748

Description
Cardiolipin (CL) is an important component of the inner mitochondrial membrane where it constitutes about 20% of the total lipid composition. It is essential for the optimal function of numerous enzymes that are involved in mitochondrial energy metabolism (Wikipedia). Cardiolipin biosynthesis occurs mainly in the mitochondria, but there also exists an alternative synthesis route for CDP-diacylglycerol that takes place in the endoplasmic reticulum. This second route may supplement this pathway. All membrane-localized enzymes are coloured dark green in the image. First, dihydroxyacetone phosphate (or glycerone phosphate) from glycolysis is used by the cytosolic enzyme glycerol-3-phosphate dehydrogenase [NAD(+)] to synthesize sn-glycerol 3-phosphate. Second, the mitochondrial outer membrane enzyme glycerol-3-phosphate acyltransferase esterifies an acyl-group to the sn-1 position of sn-glycerol 3-phosphate to form 1-acyl-sn-glycerol 3-phosphate (lysophosphatidic acid or LPA). Third, the enzyme 1-acyl-sn-glycerol-3-phosphate acyltransferase converts LPA into phosphatidic acid (PA or 1,2-diacyl-sn-glycerol 3-phosphate) by esterifying an acyl-group to the sn-2 position of the glycerol backbone. PA is then transferred to the inner mitochondrial membrane to continue cardiolipin synthesis. Fourth, magnesium-dependent phosphatidate cytidylyltransferase catalyzes the conversion of PA into CDP-diacylglycerol. Fifth, CDP-diacylglycerol--glycerol-3-phosphate 3-phosphatidyltransferase synthesizes phosphatidylglycerophosphate (PGP). Sixth, phosphatidylglycerophosphatase and protein-tyrosine phosphatase dephosphorylates PGP to form phosphatidylglycerol (PG). Last, cardiolipin synthase catalyzes the synthesis of cardiolipin by transferring a phosphatidyl group from a second CDP-diacylglycerol to PG. It requires a divalent metal cation cofactor.

Proteins
Glycerol-3-phosphate dehydrogenase [NAD(+)], cytoplasmic (Gpd1, P13707); Glycerol-3-phosphate dehydrogenase [NAD(+)], cytoplasmic (Gpd1, Q5DTS5); 1-Acyl-sn-glycerol-3-phosphate acyltransferase epsilon (Agpat5, Q9D1E8); 1-acyl-sn-glycerol-3-phosphate acyltransferase epsilon (Agpat5, Q8CGN6); Phosphatidate cytidylyltransferase 2 (Cds2, Q99L43); Phosphatidate cytidylyltransferase 2 (Cds2, Q6NSU1); CDP-diacylglycerol--glycerol-3-phosphate 3-phosphatidyltransferase, mitochondrial (Pgs1, Q8BHF7); CDP-diacylglycerol--glycerol-3-phosphate 3-phosphatidyltransferase, mitochondrial (Pgs1, Q8R4R7); Phosphatidylglycerophosphatase and protein-tyrosine phosphatase 1 (Ptpmt1, Q66GT5); Phosphatidylglycerophosphatase and protein-tyrosine phosphatase 1 (Ptpmt1, Q9D622); Glycerol-3-phosphate acyltransferase; Cardiolipin synthase

Genes in the diagram
Gpam, Crls1

Metabolites
Anteisotridecanoyl-CoA; CDP-DG(a-13:0/i-13:0); CDP-DG(a-15:0/a-21:0); Coenzyme A; Cytidine monophosphate; Cytidine triphosphate; Dihydroxyacetone phosphate; Glycerol 3-phosphate; Hydrogen Ion; Isotridecanoyl-CoA; LysoPA(a-13:0/0:0); NAD; NADH; PA(a-13:0/i-13:0); PG(16:0/16:0); PGP(a-13:0/i-13:0); Phosphate; Pyrophosphate; Water

Reactions among these elements
1. Dihydroxyacetone phosphate + NADH => Glycerol 3-phosphate + NAD; catalyst: Glycerol-3-phosphate dehydrogenase [NAD(+)], cytoplasmic (Gpd1)
2. Anteisotridecanoyl-CoA + Glycerol 3-phosphate => Coenzyme A + LysoPA(a-13:0/0:0); catalyst: Glycerol-3-phosphate acyltransferase
3. LysoPA(a-13:0/0:0) + Isotridecanoyl-CoA => PA(a-13:0/i-13:0) + Coenzyme A; catalyst: 1-Acyl-sn-glycerol-3-phosphate acyltransferase epsilon
4. Cytidine triphosphate + PA(a-13:0/i-13:0) => Pyrophosphate + CDP-DG(a-13:0/i-13:0); catalyst: Phosphatidate cytidylyltransferase 2
5. CDP-DG(a-13:0/i-13:0) + Glycerol 3-phosphate => PGP(a-13:0/i-13:0) + Cytidine monophosphate; catalyst: CDP-diacylglycerol--glycerol-3-phosphate 3-phosphatidyltransferase, mitochondrial